Roseibium_suaedae (AuReMe/HoloInteract): protocatechuate degradation I (meta-cleavage pathway)
Organism: Roseibium suaedae
3 reactions and 3 genes.

1. 4-hydroxy-4-methyl-2-oxoglutarate aldolase (RXN-2464)
   2-hydroxy-4-oxobutane-1,2,4-tricarboxylate <=> pyruvate + oxaloacetate  (cytosol)
   Genes: (BUA94_RS00045) or (BUA94_RS19730)

2. 4-carboxy-4-hydroxy-2-oxoadipate aldolase/oxaloacetate decarboxylase (OXALODECARB-RXN)
   oxaloacetate + H+ => pyruvate + CO2  (cytosol)
   Genes: (BUA94_RS00045) or (BUA94_RS19730)

3. 4-oxalomesaconate tautomerase (RXN-9983)
   (1E)-4-oxobut-1-ene-1,2,4-tricarboxylate <=> (1E,3E)-4-hydroxybuta-1,3-diene-1,2,4-tricarboxylate  (cytosol)
   Genes: BUA94_RS00050